Brevundimonas-naejangsanensis (paromita98/RECONSTRUCTION-OF-GENOME-SCALE-METABOLIC-MODEL): CDP-diacylglycerol biosynthesis III
Organism: Brevundimonas naejangsanensis
34 reactions and 1 gene.

- H+ + NADH + Glycerone-phosphate → NAD + Glycerol-3-phosphate in the cytosol. sn-Glycerol-3-phosphate:NAD+ 2-oxidoreductase (EC 1.1.1.94), encoded by NZ_CP032707_1_1155948_1156937.
- H+ + NADPH + Glycerone-phosphate → NADP + Glycerol-3-phosphate in the cytosol. sn-Glycerol-3-phosphate:NADP+ 2-oxidoreductase (EC 1.1.1.94), encoded by NZ_CP032707_1_1155948_1156937.
- Acyl-CoA + 2-Acyl-sn-glycerol 3-phosphate → H+ + CoA + 1,2-diacyl-sn-glycerol 3-phosphate in the cytosol. Acyl-CoA:2-acyl-sn-glycerol-3-phosphate O-acyltransferase (EC 2.3.1.51), no gene assigned.
- CTP + 1,2-diacyl-sn-glycerol 3-phosphate ⇌ PPi + H+ + CDP-diacylglycerol in the cytosol. CTP:phosphatidate cytidyltransferase (EC 2.7.7.41), no gene assigned.
- H+ + Dodecanoyl-ACP + 1-dodecanoyl-sn-glycerol 3-phosphate → ACP + 1,2-didodecanoyl-sn-glycerol 3-phosphate in the cytosol. 1-tetradecanoyl-sn-glycerol 3-phosphate O-acyltransferase (n-C12:0) (EC 2.3.1.51), no gene assigned.
- H+ + Myristoyl-ACP + 1-tetradecanoyl-sn-glycerol 3-phosphate ⇌ ACP + 1,2-ditetradecanoyl-sn-glycerol 3-phosphate in the cytosol. 1-tetradecanoyl-sn-glycerol 3-phosphate O-acyltransferase (n-C14:0) (EC 2.3.1.51), no gene assigned.
- CTP + 1,2-ditetradecanoyl-sn-glycerol 3-phosphate → PPi + H+ + CDP-1,2-ditetradecanoylglycerol in the cytosol. CDP-diacylglycerol synthetase (n-C14:0) (EC 2.7.7.41), no gene assigned.
- CTP + 1,2-didodecanoyl-sn-glycerol 3-phosphate → PPi + H+ + CDP-1,2-didodecanoylglycerol in the cytosol. CDP-diacylglycerol synthetase (n-C12:0) (EC 2.7.7.41), no gene assigned.
- Tetradecenoyl-ACP + 1-tetradec-7-enoyl-sn-glycerol 3-phosphate → ACP + 1,2-ditetradec-7-enoyl-sn-glycerol 3-phosphate in the cytosol. 1-tetradec-7-enoyl-sn-glycerol 3-phosphate O-acyltransferase (n-C14:1) (EC 2.3.1.51), no gene assigned.
- CTP + 1,2-ditetradec-7-enoyl-sn-glycerol 3-phosphate → PPi + H+ + CDP-1,2-ditetradec-7-enoylglycerol in the cytosol. CDP-diacylglycerol synthetase (n-C14:1) (EC 2.7.7.41), no gene assigned.
- Palmitoyl-ACP + 1-hexadecanoyl-sn-glycerol 3-phosphate → ACP + 1,2-dihexadecanoyl-sn-glycerol 3-phosphate in the cytosol. 1-hexadecanoyl-sn-glycerol 3-phosphate O-acyltransferase (n-C16:0) (EC 2.3.1.51), no gene assigned.
- CTP + 1,2-dihexadecanoyl-sn-glycerol 3-phosphate → PPi + H+ + CDP-1,2-dihexadecanoylglycerol in the cytosol. CDP-diacylglycerol synthetase (n-C16:0) (EC 2.7.7.41), no gene assigned.
- Hexadecenoyl-ACP + 1-hexadec-9-enoyl-sn-glycerol 3-phosphate → ACP + 1,2-dihexadec-9-enoyl-sn-glycerol 3-phosphate in the cytosol. 1-hexadec-7-enoyl-sn-glycerol 3-phosphate O-acyltransferase (n-C16:1) (EC 2.3.1.51), no gene assigned.
- CTP + 1,2-dihexadec-9-enoyl-sn-glycerol 3-phosphate → PPi + H+ + CDP-1,2-dihexadec-9-enoylglycerol in the cytosol. CDP-diacylglycerol synthetase (n-C16:1) (EC 2.7.7.41), no gene assigned.
- H+ + Octadecanoyl-ACP + 1-octadecanoyl-sn-glycerol 3-phosphate → ACP + 1,2-dioctadecanoyl-sn-glycerol 3-phosphate in the cytosol. 1-octadecanoyl-sn-glycerol 3-phosphate O-acyltransferase (n-C18:0) (EC 2.3.1.51), no gene assigned.
- CTP + 1,2-dioctadecanoyl-sn-glycerol 3-phosphate → PPi + H+ + CDP-1,2-dioctadecanoylglycerol in the cytosol. CDP-diacylglycerol synthetase (n-C18:0) (EC 2.7.7.41), no gene assigned.
- Octadecenoyl-ACP + 1-octadec-11-enoyl-sn-glycerol 3-phosphate → ACP + 1,2-dioctadec-11-enoyl-sn-glycerol 3-phosphate in the cytosol. 1-octadec-7-enoyl-sn-glycerol 3-phosphate O-acyltransferase (n-C18:1) (EC 2.3.1.51), no gene assigned.
- CTP + 1,2-dioctadec-11-enoyl-sn-glycerol 3-phosphate → PPi + H+ + CDP-1,2-dioctadec-11-enoylglycerol in the cytosol. CDP-diacylglycerol synthetase (n-C18:1) (EC 2.7.7.41), no gene assigned.
- Palmitoyl-CoA + 1-hexadecanoyl-sn-glycerol 3-phosphate → CoA + 1,2-dihexadecanoyl-sn-glycerol 3-phosphate in the cytosol. palmitoyl-1-acylglycerol-3-phosphate O-acyltransferase (EC 2.3.1.51), no gene assigned.
- H+ + Myristoyl-CoA + 1-tetradecanoyl-sn-glycerol 3-phosphate → CoA + 1,2-ditetradecanoyl-sn-glycerol 3-phosphate in the cytosol. myristoyl-1-acylglycerol-3-phosphate O-acyltransferase (EC 2.3.1.51), no gene assigned.
- H+ + strcoa + 1-octadecanoyl-sn-glycerol 3-phosphate → CoA + 1,2-dioctadecanoyl-sn-glycerol 3-phosphate in the cytosol. stearoyl-1-acylglycerol-3-phosphate O-acyltransferase (EC 2.3.1.51), no gene assigned.
- fa11coa + 1-isoheptadecanoyl-sn-glycerol 3-phosphate → H+ + CoA + 1,2-diisoheptadecanoyl-sn-glycerol 3-phosphate in the cytosol. isoheptadecanoyl-1-acylglycerol-3-phosphate O-acyltransferase (EC 2.3.1.51), no gene assigned.
- CTP + 1,2-diisoheptadecanoyl-sn-glycerol 3-phosphate ⇌ PPi + H+ + CDP-1,2-diisoheptadecanoylglycerol in the cytosol. isoheptadecanoyl-phosphatidate cytidylyltransferase (EC 2.7.7.41), no gene assigned.
- fa12coa + 1-anteisoheptadecanoyl-sn-glycerol 3-phosphate → H+ + CoA + 1,2-dianteisoheptadecanoyl-sn-glycerol 3-phosphate in the cytosol. anteisoheptadecanoyl-1-acylglycerol-3-phosphate O-acyltransferase (EC 2.3.1.51), no gene assigned.
- CTP + 1,2-dianteisoheptadecanoyl-sn-glycerol 3-phosphate ⇌ PPi + H+ + CDP-1,2-dianteisoheptadecanoylglycerol in the cytosol. anteisoheptadecanoyl-phosphatidate cytidylyltransferase (EC 2.7.7.41), no gene assigned.
- fa1coa + 1-isotetradecanoyl-sn-glycerol 3-phosphate → H+ + CoA + 1,2-diisotetradecanoyl-sn-glycerol 3-phosphate in the cytosol. isotetradecanoyl-1-acylglycerol-3-phosphate O-acyltransferase (EC 2.3.1.51), no gene assigned.
- CTP + 1,2-diisotetradecanoyl-sn-glycerol 3-phosphate ⇌ PPi + H+ + CDP-1,2-diisotetradecanoylglycerol in the cytosol. isotetradecanoyl-phosphatidate cytidylyltransferase (EC 2.7.7.41), no gene assigned.
- fa3coa + 1-isopentadecanoyl-sn-glycerol 3-phosphate → H+ + CoA + 1,2-diisopentadecanoyl-sn-glycerol 3-phosphate in the cytosol. isopentadecanoyl-1-acylglycerol-3-phosphate O-acyltransferase (EC 2.3.1.51), no gene assigned.
- CTP + 1,2-diisopentadecanoyl-sn-glycerol 3-phosphate ⇌ PPi + H+ + CDP-1,2-diisopentadecanoylglycerol in the cytosol. isopentadecanoyl-phosphatidate cytidylyltransferase (EC 2.7.7.41), no gene assigned.
- fa4coa + 1-anteisopentadecanoyl-sn-glycerol 3-phosphate → H+ + CoA + 1,2-dianteisopentadecanoyl-sn-glycerol 3-phosphate in the cytosol. anteisopentadecanoyl-1-acylglycerol-3-phosphate O-acyltransferase (EC 2.3.1.51), no gene assigned.
- CTP + 1,2-dianteisopentadecanoyl-sn-glycerol 3-phosphate ⇌ PPi + H+ + CDP-1,2-dianteisopentadecanoylglycerol in the cytosol. anteisopentadecanoyl-phosphatidate cytidylyltransferase (EC 2.7.7.41), no gene assigned.
- fa6coa + 1-isohexadecanoyl-sn-glycerol 3-phosphate → H+ + CoA + 1,2-diisohexadecanoyl-sn-glycerol 3-phosphate in the cytosol. isohexadecanoyl-1-acylglycerol-3-phosphate O-acyltransferase (EC 2.3.1.51), no gene assigned.
- CTP + 1,2-diisohexadecanoyl-sn-glycerol 3-phosphate ⇌ PPi + H+ + CDP-1,2-diisohexadecanoylglycerol in the cytosol. isohexadecanoyl-phosphatidate cytidylyltransferase (EC 2.7.7.41), no gene assigned.
- CTP + 2-O-(3’-hydroxy)geranyl-3-O-geranyl-sn-glycerol → PPi + CDP-2-O-(3’-hydroxy)geranyl-3-O-geranyl-sn-glycerol in the cytosol. CDP-2-O-(3'-hydroxy)geranyl-3-O-geranyl-sn-glycerol synthase (EC 2.7.7.41), no gene assigned.